Veillonella sp. 3_1_44 (cgj-tang/MAMBO_MCMC_run): Peptide metabolism
Organism: Veillonella sp.
15 reactions and 3 genes.
The model file names no subsystems; reactions are grouped by the subsystem or pathway that their identifiers have in BiGG, VMH, KEGG or MetaCyc, so a group may be only a fragment of its pathway.

reaction | equation | compartment | EC | gene rule | PMID
ALAASP1c: Hydrolysis of L-alanyl-L-aspartate | L-alanyl-L-aspartate + Water <-> L-alanine + L-aspartate(1-) | cytosol | 3.4.11.23 | 0000000.0.peg.1176 or 0000000.0.peg.1498 or 0000000.0.peg.303 | -
ALAGLN1c: Hydrolysis of L-alanyl-L-glutamine | L-alanyl-L-glutamine + Water <-> L-alanine + L-glutamine | cytosol | 3.4.11.23 | 0000000.0.peg.1176 or 0000000.0.peg.1498 or 0000000.0.peg.303 | -
ALAGLU1c: Hydrolysis of L-alanyl-L-glutamate | L-alanyl-L-glutamate + Water <-> L-alanine + L-glutamate(1-) | cytosol | 3.4.11.23 | 0000000.0.peg.1176 or 0000000.0.peg.1498 or 0000000.0.peg.303 | -
ALAGLY1c: Hydrolysis of L-alanylglycine | L-alanylglycine + Water <-> L-alanine + Glycine | cytosol | 3.4.11.23 | 0000000.0.peg.1176 or 0000000.0.peg.1498 or 0000000.0.peg.303 | -
ALAHIS1c: Hydrolysis of L-alanyl-L-histidine | L-alanyl-L-histidine + Water <-> L-alanine + L-histidine | cytosol | 3.4.11.23 | 0000000.0.peg.1176 or 0000000.0.peg.1498 or 0000000.0.peg.303 | -
ALALEU1c: Hydrolysis of L-alanyl-L-leucine | L-alanyl-L-leucine + Water <-> L-alanine + L-leucine | cytosol | 3.4.11.23 | 0000000.0.peg.1176 or 0000000.0.peg.1498 or 0000000.0.peg.303 | -
ALATHR1c: Hydrolysis of L-alanyl-L-threonine | L-alanyl-L-threonine + Water <-> L-alanine + L-threonine | cytosol | 3.4.11.23 | 0000000.0.peg.1176 or 0000000.0.peg.1498 or 0000000.0.peg.303 | -
METALA1c: Hydrolysis of L-methionyl-L-alanine | Water + L-methionyl-L-alanine <-> L-alanine + L-methionine | cytosol | 3.4.11.23 | 0000000.0.peg.1176 or 0000000.0.peg.1498 or 0000000.0.peg.303 | -
GLYMET1c: Hydrolysis of Glycyl-L-methionine | Glycyl-L-methionine + Water <-> Glycine + L-methionine | cytosol | 3.4.11.23 | 0000000.0.peg.1176 or 0000000.0.peg.1498 or 0000000.0.peg.303 | -
GLYASN1c: Hydrolysis of Glycyl-L-asparagine | Glycyl-L-asparagine + Water <-> L-asparagine + Glycine | cytosol | 3.4.11.23 | 0000000.0.peg.1176 or 0000000.0.peg.1498 or 0000000.0.peg.303 | -
GLYASP1c: Hydrolysis of Glycyl-L-aspartate | Glycyl-L-aspartate + Water <-> L-aspartate(1-) + Glycine | cytosol | 3.4.11.23 | 0000000.0.peg.1176 or 0000000.0.peg.1498 or 0000000.0.peg.303 | -
GLYGLN1c: Hydrolysis of Glycyl-L-glutamine | Glycyl-L-glutamine + Water <-> L-glutamine + Glycine | cytosol | 3.4.11.23 | 0000000.0.peg.1176 or 0000000.0.peg.1498 or 0000000.0.peg.303 | -
GLYGLU1c: Hydrolysis of Glycyl-L-glutamate | Glycyl-L-glutamate + Water <-> L-glutamate(1-) + Glycine | cytosol | 3.4.11.23 | 0000000.0.peg.1176 or 0000000.0.peg.1498 or 0000000.0.peg.303 | -
GLYTYR1c: Hydrolysis of Glycyl-L-tyrosine | Glycyl-L-tyrosine + Water <-> Glycine + L-tyrosine | cytosol | 3.4.11.23 | 0000000.0.peg.1176 or 0000000.0.peg.1498 or 0000000.0.peg.303 | -
AMPTASEGC: Gly-Cys aminopeptidase | Gly-Cys + Water -> L-cysteine + Glycine | cytosol | - | 0000000.0.peg.1176 or 0000000.0.peg.1498 or 0000000.0.peg.303 | -